Biotin metabolism - Chlamydia trachomatis E/SotonE8
KEGG pathway ctrs00780
Organism: Chlamydia trachomatis E/SotonE8 (Prokaryotes > Bacteria > Chlamydiota > Chlamydia)
Genes are placed on KEGG's reference pathway by orthology. The organism may not use every step.
Class: Metabolism > Metabolism of cofactors and vitamins

Biotin (vitamin H or vitamin B7) is the essential cofactor of biotin-dependent carboxylases, such as pyruvate carboxylase and acetyl-CoA carboxylase. Mammals cannot synthesize biotin, while in bacteria, fungi, and plants it is synthesized from pimelate thioester through different pathways. In E. coli and many organisms, pimelate thioester is derived from malonyl-ACP. The pathway starts with the methylation to malonyl-ACP methyl ester, followed by the fatty acid chain elongation cycle to form pimeloyl-ACP methyl ester, which is then demethylated to form pimeloyl-ACP. Pimeloyl-ACP is converted to biotin through the final four steps in the biotin bicyclic ring assembly, which are conserved among biotin-producing organisms. In B. subtilis, biotin is derived from pimeloyl-ACP formed by oxidative cleavage of long-chain acyl-ACPs. Some bacteria synthesize biotin from pimeloyl-CoA derived from pimelate. Biotin is covalently attached to biotin-dependent carboxylase by biotin protein ligase, also known as holocarboxylase synthase in mammals, to form an active holocarboxylase. After degradation of the biotinylated carboxylase into biocytin, it is further degraded by biotinidase to release free biotin, which is recycled in holocarboxylase synthesis. Biotin is catabolized by beta-oxidation of the valeric acid side chain or oxidation of sulfur in the heterocyclic ring.

## Pimeloyl-ACP biosynthesis, BioC-BioH pathway, malonyl-ACP => pimeloyl-ACP (module M00572, partly present)
Step 1: Malonyl-[acyl-carrier protein] => Malonyl-[acp] methyl ester. Reaction R09543. No gene is listed for this step.
Step 2: Malonyl-[acp] methyl ester => 3-Ketoglutaryl-[acp] methyl ester. Malonyl-[acp] methyl ester + Malonyl-[acyl-carrier protein] <=> 3-Ketoglutaryl-[acp] methyl ester + CO2 + Acyl-carrier protein (R10115, EC 2.3.1.179). Catalysed by 3-oxoacyl-[acyl-carrier-protein] synthase II: SOTONE8_00829.
Step 3: 3-Ketoglutaryl-[acp] methyl ester => 3-Hydroxyglutaryl-[acp] methyl ester. 3-Ketoglutaryl-[acp] methyl ester + NADPH + H+ <=> 3-Hydroxyglutaryl-[acp] methyl ester + NADP+ (R10116, EC 1.1.1.100). Catalysed by 3-oxoacyl-[acyl-carrier protein] reductase: SOTONE8_00251.
Step 4: 3-Hydroxyglutaryl-[acp] methyl ester => Enoylglutaryl-[acp] methyl ester. 3-Hydroxyglutaryl-[acp] methyl ester <=> Enoylglutaryl-[acp] methyl ester + H2O (R10117, EC 4.2.1.59). Catalysed by 3-hydroxyacyl-[acyl-carrier-protein] dehydratase: SOTONE8_00569.
Step 5: Enoylglutaryl-[acp] methyl ester => Glutaryl-[acp] methyl ester. Enoylglutaryl-[acp] methyl ester + NADPH + H+ <=> Glutaryl-[acp] methyl ester + NADP+ (R10118, EC 1.3.1.10). Catalysed by enoyl-[acyl-carrier protein] reductase I: SOTONE8_00106.
Step 6: Glutaryl-[acp] methyl ester => 3-Ketopimeloyl-[acp] methyl ester. Glutaryl-[acp] methyl ester + Malonyl-[acyl-carrier protein] <=> 3-Ketopimeloyl-[acp] methyl ester + CO2 + Acyl-carrier protein (R10119, EC 2.3.1.179). Catalysed by 3-oxoacyl-[acyl-carrier-protein] synthase II: SOTONE8_00829.
Step 7: 3-Ketopimeloyl-[acp] methyl ester => 3-Hydroxypimeloyl-[acp] methyl ester. 3-Ketopimeloyl-[acp] methyl ester + NADPH + H+ <=> 3-Hydroxypimeloyl-[acp] methyl ester + NADP+ (R10120, EC 1.1.1.100). Catalysed by 3-oxoacyl-[acyl-carrier protein] reductase: SOTONE8_00251.
Step 8: 3-Hydroxypimeloyl-[acp] methyl ester => Enoylpimeloyl-[acp] methyl ester. 3-Hydroxypimeloyl-[acp] methyl ester <=> Enoylpimeloyl-[acp] methyl ester + H2O (R10121, EC 4.2.1.59). Catalysed by 3-hydroxyacyl-[acyl-carrier-protein] dehydratase: SOTONE8_00569.
Step 9: Enoylpimeloyl-[acp] methyl ester => Pimeloyl-[acyl-carrier protein] methyl ester. Enoylpimeloyl-[acp] methyl ester + NADPH + H+ <=> Pimeloyl-[acyl-carrier protein] methyl ester + NADP+ (R10122, EC 1.3.1.10). Catalysed by enoyl-[acyl-carrier protein] reductase I: SOTONE8_00106.
Step 10: Pimeloyl-[acyl-carrier protein] methyl ester => Pimeloyl-[acyl-carrier protein]. Reaction R09725. No gene is listed for this step.

## Further reactions
  Pimeloyl-[acyl-carrier protein] => 8-Amino-7-oxononanoate. Pimeloyl-[acyl-carrier protein] + L-Alanine <=> 8-Amino-7-oxononanoate + Acyl-carrier protein + CO2 (R10124, EC 2.3.1.47). Catalysed by 8-amino-7-oxononanoate synthase: SOTONE8_00836.
  Pimeloyl-CoA => 8-Amino-7-oxononanoate. Pimeloyl-CoA + L-Alanine <=> 8-Amino-7-oxononanoate + CoA + CO2 (R03210, EC 2.3.1.47). Catalysed by 8-amino-7-oxononanoate synthase: SOTONE8_00836.
  Biotin => Biotinyl-5'-AMP. ATP + Biotin <=> Diphosphate + Biotinyl-5'-AMP (R01074, EC 6.3.4.15). Catalysed by BirA family transcriptional regulator, biotin operon repressor / biotin---[acetyl-CoA-carboxylase] ligase: SOTONE8_00776.
  Biotinyl-5'-AMP => Holo-[carboxylase]. Biotinyl-5'-AMP + Apo-[carboxylase] <=> AMP + Holo-[carboxylase] (R05145, EC 6.3.4.15). Catalysed by BirA family transcriptional regulator, biotin operon repressor / biotin---[acetyl-CoA-carboxylase] ligase: SOTONE8_00776.
